The Consensus Genome-Scale Metabolic Model of Yeast (hongzhonglu/digital_cell_course): Fructose and mannose metabolism
Organism: Saccharomyces cerevisiae S288C
8 reactions and 8 genes.

1. mannose-1-phosphate guanylyltransferase, EC 2.7.7.13
   D-mannose 1-phosphate + GTP + H+ → diphosphate + GDP-alpha-D-mannose  (cytoplasm)
   Genes: PSA1 [YDL055C]
   KEGG R00885; MetaNetX MNXR101375

2. phosphomannomutase, EC 5.4.2.8
   D-mannose 1-phosphate ⇌ D-mannose 6-phosphate  (cytoplasm)
   Genes: SEC53 [YFL045C]
   KEGG R01818; MetaNetX MNXR101729

3. mannose-6-phosphate isomerase, EC 5.3.1.8
   D-mannose 6-phosphate ⇌ D-fructose 6-phosphate  (cytoplasm)
   Genes: PMI40 [YER003C]
   KEGG R00772; MetaNetX MNXR106679
   Note: alternative MetaNetX ID MNXR124423 (PR #220)

4. 6-phosphofructo-2-kinase, EC 2.7.1.105
   ATP + D-fructose 6-phosphate → ADP + beta-D-fructose 2,6-bisphosphate + H+  (cytoplasm)
   Genes: PFK26 [YIL107C] or PFK27 [YOL136C]
   MetaNetX MNXR124534

5. fructose-1-phosphate kinase
   ATP + D-fructose 1-phosphate → ADP + D-fructose 1,6-bisphosphate + H+  (cytoplasm)

6. 2-O-(6-phospho-alpha-D-mannosyl)-D-glycerate 6-phosphomannohydrolase, EC 3.2.1.24
   H2O + 2-O-(6-phospho-alpha-D-mannosyl)-D-glycerate → D-mannose 6-phosphate + D-Glycerate  (vacuole)
   Genes: AMS1 [YGL156W]
   KEGG R09645; MetaNetX MNXR101397
   Note: added after new annotation (PR #142) | KEGG ID curated (PR #220)

7. Alpha-mannosidase (EC 3.2.1.24) (Alpha-D-mannoside mannohydrolase)
   H2O + alpha-D-mannoside → alpha-D-mannopyranose + non glycosylated sugar acceptor  (vacuole)
   Genes: AMS1 [YGL156W]
   Note: added after new annotation (PR #142)

8. D-glyceraldehyde kinase, EC 2.7.1.28
   ATP + D-glyceraldehyde → ADP + glyceraldehyde 3-phosphate + H+  (cytoplasm)
   Genes: DAK1 [YML070W] or DAK2 [YFL053W]
   Rhea 13941; KEGG R01059; MetaNetX MNXR146589
   Note: New rxns from databases curation (PR #304)

Genes: PFK26, PFK27, PSA1, PMI40, SEC53, AMS1, DAK1, DAK2